One subsystem of bin_6.draft (msysbio/microbetag), a genome-scale metabolic model of an organism or community that the file does not name: 15 reactions and 19 genes.
The model file names no subsystems; reactions are grouped by the subsystem or pathway that their identifiers have in BiGG, VMH, KEGG or MetaCyc, so a group may be only a fragment of its pathway.

1. Xylitol:NAD+ 2-oxidoreductase (D-xylulose-forming), EC 1.1.1.9
   NAD + Xylitol <-> NADH + H+ + D-Lyxulose  (cytosol)
   Genes: bin_6.peg.1248

2. ATP:D-xylulose 5-phosphotransferase, EC 2.7.1.17
   ATP + D-Lyxulose -> ADP + H+ + D-Xylulose5-phosphate  (cytosol)
   Genes: bin_6.peg.2539

3. D-xylose aldose-ketose-isomerase, EC 5.3.1.5
   Xylose <-> D-Lyxulose  (cytosol)
   Genes: bin_6.peg.2540

4. ATP:D-ribulose 5-phosphotransferase, EC 2.7.1.16, 2.7.1.47
   ATP + D-Ribulose -> ADP + H+ + D-Ribulose5-phosphate  (cytosol)
   Genes: bin_6.peg.3358

5. UTP:alpha-D-glucose-1-phosphate uridylyltransferase, EC 2.7.7.9
   UTP + Glucose-1-phosphate -> PPi + UDP-glucose  (cytosol)
   Genes: bin_6.peg.1723

6. UDP-glucose:NAD+ 6-oxidoreductase, EC 1.1.1.22
   H2O + 2 NAD + UDP-glucose <-> 2 NADH + 3 H+ + UDPglucuronate  (cytosol)
   Genes: bin_6.peg.3869

7. D-Galacturonate aldose-ketose-isomerase, EC 5.3.1.12
   D-Galacturonate <-> D-Tagaturonate  (cytosol)
   Genes: bin_6.peg.3158

8. D-Galacturonate aldose-ketose-isomerase, EC 5.3.1.12
   galacturonate <-> D-Tagaturonate  (cytosol)
   Genes: bin_6.peg.3158

9. D-Xylonate hydro-lyase, EC 4.2.1.82
   D-Xylonate -> H2O + 2-Dehydro-3-deoxy-D-xylonate  (cytosol)
   Genes: bin_6.peg.2806

10. D-altronate hydro-lyase (2-dehydro-3-deoxy-D-gluconate-forming), EC 4.2.1.7
   D-Altronate -> H2O + 2-keto-3-deoxygluconate  (cytosol)
   Genes: bin_6.peg.2177 or bin_6.peg.1675

11. D-Mannonate:NAD+ 5-oxidoreductase, EC 1.1.1.57
   NAD + D-Mannonate <-> NADH + H+ + D-Fructuronate  (cytosol)
   Genes: bin_6.peg.4783

12. D-glucuronate aldose-ketose-isomerase, EC 5.3.1.12
   Glucuronate <-> D-Fructuronate  (cytosol)
   Genes: bin_6.peg.3158

13. L-Arabitol:NADP+ 1-oxidoreductase, EC 1.1.1.21
   NADP + L-Lyxitol <-> NADPH + H+ + L-Arabinose  (cytosol)
   Genes: bin_6.peg.1420

14. D-mannonate hydro-lyase, EC 4.2.1.8
   D-Mannonate -> H2O + 2-keto-3-deoxygluconate  (cytosol)
   Genes: bin_6.peg.1368 or bin_6.peg.2027 or bin_6.peg.5033 or bin_6.peg.5036 or bin_6.peg.5026 or bin_6.peg.2145

15. L-lyxose aldose-ketose-isomerase, EC 5.3.1.-
   L-Lyxulose <-> L-Lyxose  (cytosol)
   Genes: bin_6.peg.4947

Subsystem: Pentose and glucuronate interconversions